Glycolysis / Gluconeogenesis in an organism or community that the file does not name
Subsystem of GCF_051065075.1 (pascalaldo/bigg_models_data), a genome-scale metabolic model of an organism or community that the file does not name. It holds 25 reactions and 39 genes.
The model file names no subsystems; reactions are grouped by the subsystem or pathway that their identifiers have in BiGG, VMH, KEGG or MetaCyc, so a group may be only a fragment of its pathway.

reaction | equation | compartment | EC | gene rule | PMID
6PHBG: 6-phospho-beta-glucosidase | H2O + Salicin 6-phosphate <-> 2-(Hydroxymethyl)phenol + D-Glucose 6-phosphate | cytosol | 3.2.1.86 | CLOINNGCF_051065075_00735 | -
G6PP: Glucose-6-phosphate phosphatase | D-Glucose 6-phosphate + H2O -> D-Glucose + Phosphate | cytosol | 3.1.3.58, 3.1.3.9 | CLOINNGCF_051065075_05845 or CLOINNGCF_051065075_07815 or CLOINNGCF_051065075_16210 or CLOINNGCF_051065075_21130 | -
GALM1: Aldose 1-epimerase (glucose) | D-Glucose (glc__bD_c) <-> D-Glucose (glc__D_c) | cytosol | - | CLOINNGCF_051065075_14540 | -
GalMr_2 | Alpha D-glucose <-> D-Glucose | cytosol | - | CLOINNGCF_051065075_03325 | -
HEX1: Hexokinase (D-glucose:ATP) | ATP + D-Glucose -> ADP + D-Glucose 6-phosphate + H+ | cytosol | 2.7.1.1, 2.7.1.2 | CLOINNGCF_051065075_07910 or CLOINNGCF_051065075_16140 | -
PGI: Glucose-6-phosphate isomerase | D-Glucose 6-phosphate <-> D-Fructose 6-phosphate | cytosol | 5.3.1.9 | CLOINNGCF_051065075_14320 or CLOINNGCF_051065075_21270 | -
G6PI3: Glucose 6 phosphate isomerase | Beta D glucose 6 phosphate <-> D-Fructose 6-phosphate | cytosol | 5.3.1.9 | CLOINNGCF_051065075_21270 | -
PFK: Phosphofructokinase | ATP + D-Fructose 6-phosphate -> ADP + D-Fructose 1,6-bisphosphate + H+ | cytosol | 2.7.1.11 | CLOINNGCF_051065075_08150 or CLOINNGCF_051065075_15610 | -
FBA: Fructose-bisphosphate aldolase | D-Fructose 1,6-bisphosphate <-> Dihydroxyacetone phosphate + Glyceraldehyde 3-phosphate | cytosol | 4.1.2.13 | CLOINNGCF_051065075_00595 or CLOINNGCF_051065075_00830 or CLOINNGCF_051065075_01000 or CLOINNGCF_051065075_06385 or CLOINNGCF_051065075_13335 or CLOINNGCF_051065075_13390 or CLOINNGCF_051065075_16665 or CLOINNGCF_051065075_20965 | -
TPI: Triose-phosphate isomerase | Dihydroxyacetone phosphate <-> Glyceraldehyde 3-phosphate | cytosol | 5.3.1.1 | CLOINNGCF_051065075_13605 or CLOINNGCF_051065075_13610 | -
GAPD: Glyceraldehyde-3-phosphate dehydrogenase | Glyceraldehyde 3-phosphate + NAD+ + Phosphate <-> 3-Phospho-D-glyceroyl phosphate + H+ + NADH | cytosol | 1.2.1.12, 1.2.1.59 | CLOINNGCF_051065075_04820 | -
GAPDi_nadp: Glyceraldehyde-3-phosphate dehydrogenase (NAD(P)+) (phosphorylating) | 3-Phospho-D-glyceroyl phosphate + H+ + NADPH -> Glyceraldehyde 3-phosphate + NADP+ + Phosphate | cytosol | 1.2.1.13, 1.2.1.59 | CLOINNGCF_051065075_04820 | -
PGK: Phosphoglycerate kinase | 3-Phospho-D-glycerate + ATP <-> 3-Phospho-D-glyceroyl phosphate + ADP | cytosol | 2.7.2.3 | CLOINNGCF_051065075_13610 | -
FBP: Fructose-bisphosphatase | D-Fructose 1,6-bisphosphate + H2O -> D-Fructose 6-phosphate + Phosphate | cytosol | 3.1.3.11 | CLOINNGCF_051065075_03300 | -
PGI1c: Glucose-6-phosphateisomerase,glycosome | Alpha-D-glucose 6 phosphate <-> D-Fructose 6-phosphate | cytosol | - | CLOINNGCF_051065075_21270 | -
ENO: Enolase | D-Glycerate 2-phosphate <-> H2O + Phosphoenolpyruvate | cytosol | 4.2.1.11 | CLOINNGCF_051065075_04760 | -
PYK: Pyruvate kinase | ADP + H+ + Phosphoenolpyruvate -> ATP + Pyruvate | cytosol | 2.7.1.40 | CLOINNGCF_051065075_08795 or CLOINNGCF_051065075_15605 | -
LDH_L: L-lactate dehydrogenase | L-Lactate + NAD+ <-> H+ + NADH + Pyruvate | cytosol | 1.1.1.27 | CLOINNGCF_051065075_09810 | -
POR_syn: Pyruvate-ferredoxin oxidoreductase | CoA + 2 Oxidized ferredoxin + Pyruvate -> Acetyl-CoA + CO2 + 2 Reduced ferredoxin + H+ | cytosol | 1.2.7.1, 1.2.7.11 | CLOINNGCF_051065075_03200 | -
G1PP: Glucose-1-phosphatase | D-Glucose 1-phosphate + H2O -> D-Glucose + Phosphate | cytosol | 3.1.3.10 | CLOINNGCF_051065075_03300 or CLOINNGCF_051065075_12145 or CLOINNGCF_051065075_21130 | -
GLGC: Glucose-1-phosphate adenylyltransferase | ATP + D-Glucose 1-phosphate + H+ -> ADPglucose + Diphosphate | cytosol | 2.7.7.27 | CLOINNGCF_051065075_02375 or CLOINNGCF_051065075_22590 or CLOINNGCF_051065075_22595 or (CLOINNGCF_051065075_22590 and CLOINNGCF_051065075_22595) | -
GLUKA_1: Glucokinase/hexokinase (glc-A) | ATP + Alpha D-glucose -> ADP + Alpha-D-glucose 6 phosphate + H+ | cytosol | - | CLOINNGCF_051065075_07910 | -
PGM: Phosphoglycerate mutase | D-Glycerate 2-phosphate <-> 3-Phospho-D-glycerate | cytosol | 5.4.2.1, 5.4.2.11, 5.4.2.12 | CLOINNGCF_051065075_00950 or CLOINNGCF_051065075_07960 or CLOINNGCF_051065075_17115 or CLOINNGCF_051065075_19450 | -
GLBRAN2: 1,4-alpha-glucan branching enzyme (glycogen -> bglycogen) | Glycogen C6H10O5 -> Branching glycogen | cytosol | 2.4.1.18 | CLOINNGCF_051065075_05100 | -
GLDBRAN2: Glycogen debranching enzyme (bglycogen -> glycogen) | Branching glycogen -> Glycogen C6H10O5 | cytosol | 2.4.1.18 | - | -